Path2Models BMID000000140603: Glycerolipid metabolism
Organism: Synechococcus sp. (strain WH7803)
15 reactions and 11 genes.
The model assigns no subsystems; reactions are grouped by the KEGG pathway of their KEGG reaction, so a group may be only a fragment of its pathway. Arrows are two-way because the pipeline did not curate directions.

1. ATP:(R)-glycerate 3-phosphotransferase (MNXR2756_i), EC 2.7.1.31
   H(+) + 3-phospho-D-glycerate + ADP ⇌ D-glycerate + ATP  (intracellular)
   Genes: SynWH7803_1114

2. D-Glyceraldehyde:NAD+ oxidoreductase (MNXR2740_i), EC 1.2.1.3
   H2O + D-glyceraldehyde + NAD(+) ⇌ 2 H(+) + NADH(2-) + D-glycerate  (intracellular)
   Genes: SynWH7803_0544

3. glycerol:NAD+ 2-oxidoreductase (MNXR2755_i), EC 1.1.1.1, 1.1.1.14, 1.1.1.287, 1.1.1.6, 1.1.99.22
   H(+) + NADH(2-) + glycerone ⇌ NAD(+) + alditol  (intracellular)
   Genes: SynWH7803_1536

4. ATP:glycerol 3-phosphotransferase (MNXR2771_i), EC 2.7.1.30
   H(+) + sn-glycerol 3-phosphate(2-) + ADP ⇌ ATP + alditol  (intracellular)
   Genes: SynWH7803_0547

5. glycerol:NADP+ 2-oxidoreductase (glycerone-forming) (MNXR6857_i), EC 1.1.1.-, 1.1.1.156
   H(+) + glycerone + NADPH ⇌ NADP(+) + alditol  (intracellular)
   Genes: SynWH7803_1536

6. sn-glycerol-3-phosphate phosphohydrolase (MNXR2452_i), EC 3.1.3.21
   H2O + sn-glycerol 3-phosphate(2-) ⇌ alditol + phosphate  (intracellular)
   Genes: SynWH7803_0547

7. UDP-6-sulfo-6-deoxyglucose sulfohydrolase (MNXR56706_i), EC 3.13.1.1
   H2O + UDP-alpha-D-6-sulfoquinovose ⇌ UDP-D-glucose(2-) + HSO(3)(-)  (intracellular)
   Genes: SynWH7803_0053

8. UDPglucose:1,2-diacylglycerol 3-D-glucosyltransferase (MNXR57071_i), EC 2.4.1.157
   H(+) + UDP + 3-D-Glucosyl-1,2-diacylglycerol ⇌ UDP-D-glucose(2-) + 1,2-diacyl-sn-glycerol  (intracellular)
   Genes: SynWH7803_0061

9. triacylglycerol acylhydrolase (MNXR32817_i), EC 3.1.1.3, 3.1.1.34, 3.1.1.79
   H2O + a triacylglycerol ⇌ H(+) + 1,2-diacyl-sn-glycerol + fatty acid anion  (intracellular)
   Genes: SynWH7803_0766

10. 1,2-diacyl-sn-glycerol acylhydrolase (MNXR26420_i), EC 3.1.1.-, 3.1.1.3, 3.1.1.79
   H2O + 1,2-diacyl-sn-glycerol ⇌ H(+) + a monoacylglycerol + fatty acid anion  (intracellular)
   Genes: SynWH7803_0766

11. ATP:1,2-diacylglycerol 3-phosphotransferase (MNXR1417_i), EC 2.7.1.107
   H(+) + a 1,2-diacylglycerol-3-phosphate + ADP ⇌ ATP + 1,2-diacyl-sn-glycerol  (intracellular)
   Genes: SynWH7803_2328

12. 1,2-diacyl-sn-glycerol 3-phosphate phosphohydrolase (MNXR4097_i), EC 3.1.3.4, 3.1.3.81
   1,2-diacyl-sn-glycerol + phosphate ⇌ a 1,2-diacylglycerol-3-phosphate + H2O  (intracellular)
   Genes: SynWH7803_2328

13. acyl-CoA:1-acyl-sn-glycerol-3-phosphate 2-O-acyltransferase (MNXR7806_i), EC 2.3.1.51
   a 1,2-diacylglycerol-3-phosphate + CoA ⇌ 1-acyl-sn-glycerol 3-phosphate + acyl-CoA  (intracellular)
   Genes: SynWH7803_2252

14. acyl-CoA:sn-glycerol-3-phosphate 1-O-acyltransferase (MNXR6027_i), EC 2.3.1.15
   CoA + 1-acyl-sn-glycerol 3-phosphate ⇌ acyl-CoA + sn-glycerol 3-phosphate(2-)  (intracellular)
   Genes: SynWH7803_1935 or SynWH7803_2249

15. acyl-CoA:1,2-diacyl-sn-glycerol O-acyltransferase (MNXR5828_i), EC 2.3.1.20
   CoA + a triacylglycerol ⇌ acyl-CoA + 1,2-diacyl-sn-glycerol  (intracellular)
   Genes: SynWH7803_0766

Genes: SynWH7803_1114, SynWH7803_0053, SynWH7803_0766, SynWH7803_0061, SynWH7803_2252, SynWH7803_1935, SynWH7803_2249, SynWH7803_0547, SynWH7803_1536, SynWH7803_0544, SynWH7803_2328